Cell wall biosynthesis in Staphylococcus aureus A9635
Subsystem of AGORA2 Staphylococcus aureus A9635, a genome-scale metabolic model of Staphylococcus aureus A9635, version 2.01. It holds 71 reactions and 32 genes.

- N-Acetyl-beta-D-mannosaminyl-1,4-N-acetyl-D- glucosaminyldiphosphoundecaprenol + 45 CDPglycerol <=> 45 CMP + 45 H+ + Prenol-45n teichoic acid in the cytosol. CDP-glycerol polyglycerophosphate glycerophosphotransferase, encoded by SALG_RS09785 and unknown gene.
- 45 D-alanine + 45 ATP + Prenol-45n teichoic acid => 45 AMP + 45 H2O + 45 Diphosphate + Prenol-45n teichoic acid-alanine substituted in the cytosol. D-alanine-polyphosphoribitol ligase, encoded by SALG_RS15450 and SALG_RS15465 and SALG_RS15460 and SALG_RS15455.
- Peptidoglycan polymer (n-1 subunits) + Prenol-45n teichoic acid-alanine substituted <=> glycerol teichoic acid (n=45), linked, D-ala substituted + Undecaprenyl phosphate in the cytosol. Teichoic acid D-alanine substituted export, encoded by (SALG_RS09775 or SALG_RS07915) and (SALG_RS09780 or SALG_RS07910).
- UDP-N-acetyl-alpha-D-glucosamine(2-) + Undecaprenyl phosphate => UMP + Undecaprenyl diphospho N-acetyl-glucosamine in the cytosol. UDP-N-acetylglucosamine:undecaprenylphosphate N-acetylglucosamine -1-phosphate transferase (EC 2.7.8.33), encoded by SALG_RS10365.
- H2O + 30 UDP-N-acetyl-D-galactosamine(2-) + 30 UDPglucose <=> minor teichoic acid (acetylgalactosamine glucose phosphate, n=30) + 30 UDP + 30 UMP in the cytosol. Minor teichoic acid synthesis (n=30), no gene assigned.
- 45 UDP-N-acetyl-D-galactosamine(2-) + 45 UDP-D-glucuronate <=> 45 H+ + teichuronic acid (GlcA + GalNac, 45 repeating unit) + 45 UDP + 45 UMP in the cytosol. teichuronic acid n=45 unlinked GalNAc-GlcA repeated, encoded by SALG_RS14775 and unknown genes.
- UDP-N-acetylmuramoyl-L-alanyl-gamma-D-glutamyl-L-lysyl-D-alanyl-D-alanine + Undecaprenyl phosphate => Undecaprenyl-diphospho-N-acetylmuramoyl-L-alanyl-gamma-D-glutamyl-L-lysyl-D-alanyl-D-alanine + UMP in the cytosol. phospho-N-acetylmuramoyl-pentapeptide-transferase (gamma-glutamate) (EC 2.7.8.13), encoded by SALG_RS12290.
- Undecaprenyl-diphospho-N-acetylmuramoyl-L-alanyl-gamma-D-glutamyl-L-lysyl-D-alanyl-D-alanine + UDP-N-acetyl-alpha-D-glucosamine(2-) => H+ + Undecaprenyl-diphospho-N-acetylmuramoyl-(N-acetylglucosamine)-L-alanyl-gamma-D-glutamyl-L-lysyl-D-alanyl-D-alanine + UDP in the cytosol. UDP-N-acetylglucosamine-N-acetylmuramyl-(pentapeptide)pyrophosphoryl-undecaprenol N-acetylglucosamine transferase (EC 2.4.1.227), encoded by SALG_RS05865.
- ATP + Ammonium + Undecaprenyl-diphospho-N-acetylmuramoyl-(N-acetylglucosamine)-L-alanyl-gamma-D-glutamyl-L-lysyl-D-alanyl-D-alanine => ADP + H+ + phosphate + Undecaprenyl-diphospho-N-acetylmuramoyl-(N-acetylglucosamine)-L-alanyl-D-isoglutaminyl-L-lysyl-D-alanyl-D-alanine in the cytosol. glutamine synthetase (uaaGgla) (EC 6.3.1.2), encoded by SALG_RS12685.
- Undecaprenyl phosphate + UDP-N-acetylmuramoyl-L-alanyl-D-glutamyl-meso-2,6-diaminopimeloyl-D-alanyl-D-alanine => Undecaprenyl-diphospho-N-acetylmuramoyl-L-alanyl-D-glutamyl-meso-2,6-diaminopimeloyl-D-alanyl-D-alanine + UMP in the cytosol. phospho-N-acetylmuramoyl-pentapeptide-transferase (meso-2,6-diaminopimelate) (EC 2.7.8.13), encoded by SALG_RS12290.
- UDP-N-acetyl-alpha-D-glucosamine(2-) + Undecaprenyl-diphospho-N-acetylmuramoyl-L-alanyl-D-glutamyl-meso-2,6-diaminopimeloyl-D-alanyl-D-alanine => H+ + Undecaprenyl-diphospho-N-acetylmuramoyl-(N-acetylglucosamine)-L-ala-D-glu-meso-2,6-diaminopimeloyl-D-ala-D-ala + UDP in the cytosol. UDP-N-acetylglucosamine-N-acetylmuramyl-(pentapeptide)pyrophosphoryl-undecaprenol N-acetylglucosamine transferase (EC 2.4.1.227), encoded by SALG_RS05865.
- ATP + Ammonium + Undecaprenyl-diphospho-N-acetylmuramoyl-(N-acetylglucosamine)-L-ala-D-glu-meso-2,6-diaminopimeloyl-D-ala-D-ala => ADP + H+ + phosphate + Undecaprenyl-diphospho-N-acetylmuramoyl-(N-acetylglucosamine)-L-alanyl-D-glutaminyl-meso-2,6-diaminopimeloyl-D-alanyl-D-alanine in the cytosol. glutamine synthetase (uaagmda) (EC 6.3.1.2), encoded by SALG_RS12685.
- Peptidoglycan polymer (n-1 subunits) + H+ + Undecaprenyl-diphospho-N-acetylmuramoyl-(N-acetylglucosamine)-L-ala-D-glu-meso-2,6-diaminopimeloyl-D-ala-D-ala => Peptidoglycan polymer (n subunits) + CO2 + Undecaprenyl diphosphate in the cytosol. Peptidoglycan subunit synthesis, encoded by SALG_RS14245 or SALG_RS05700.
- H2O + Undecaprenyl diphosphate => H+ + phosphate + Undecaprenyl phosphate in the cytosol. undecaprenyl-diphosphatase (EC 3.6.1.27), encoded by SALG_RS10025.
- Peptidoglycan polymer (n-1 subunits) + Prenol-45n teichoic acid-glucose substituted <=> glycerol teichoic acid (n=45), linked, glucose substituted + Undecaprenyl phosphate in the cytosol. Teichoic acid glucose substituted export, encoded by (SALG_RS09780 or SALG_RS07910) and (SALG_RS09775 or SALG_RS07915).
- Peptidoglycan polymer (n-1 subunits) + Prenol-45n teichoic acid <=> glycerol teichoic acid (n=45), linked, unsubstituted + Undecaprenyl phosphate in the cytosol. Teichoic acid unsubstituted export, encoded by (SALG_RS09780 or SALG_RS07910) and (SALG_RS09775 or SALG_RS07915).
- Prenol-45n teichoic acid + 45 UDPglucose <=> 45 H+ + Prenol-45n teichoic acid-glucose substituted + 45 UDP in the cytosol. Polyglycerol-phosphate alpha-glucosyltransferase, encoded by SALG_RS13380 or SALG_RS13385 or SALG_RS06370.
- Acetyl-CoA + D-Glucosamine 1-phosphate => N-Acetyl-D-glucosamine 1-phosphate + CoA + H+ in the cytosol. glucosamine-1-phosphate N-acetyltransferase (EC 2.3.1.157), encoded by 553583.3.1992_5_4.peg.
- ATP + Ammonium + Undecaprenyl-diphospho-N-acetylmuramoyl-(N-acetylglucosamine)-L-alanyl-D-glutamyl-L-lysyl-D-alanyl-D-alanine => ADP + H+ + phosphate + Undecaprenyl-diphospho-N-acetylmuramoyl-(N-acetylglucosamine)-L-alanyl-D-glutaminyl-L-lysyl-D-alanyl-D-alanine in the cytosol. glutamine synthetase (uaaAgld) (EC 6.3.1.2), encoded by SALG_RS12685.
- Glycerol 3-phosphate + fa6coa,Iso-C16:0 CoA Isohexadecanoyl-CoA <=> 1-hexadecanoyl-sn-glycerol 3-phosphate + CoA in the cytosol. Hexadecanoyl(palmitoyl)-glycerol-3-phosphate O-acyltransferase, encoded by SALG_RS13100 and SALG_RS17585.
- 1,2-Diisoheptadecanoyl-sn-glycerol + UDPglucose <=> H+ + Monoglucosyl-1,2 diisoheptadecanoylglycerol + UDP in the cytosol. isoheptadecanoyl-UDP-glucosyltransferase (monoglucosyl), encoded by SALG_RS11010.
- Monoglucosyl-1,2 diisoheptadecanoylglycerol + UDPglucose <=> Diglucosyl-1,2 diisoheptadecanoylglycerol + H+ + UDP in the cytosol. isoheptadecanoyl-UDP-glucosyltransferase (diglucosyl), encoded by SALG_RS11010.
- 1,2-Diisopentadecanoyl-sn-glycerol + UDPglucose <=> H+ + Monoglucosyl-1,2 diisopentadecanoylglycerol + UDP in the cytosol. isopentadecanoyl-UDP-glucosyltransferase (monoglucosyl), encoded by SALG_RS11010.
- Monoglucosyl-1,2 diisopentadecanoylglycerol + UDPglucose <=> Diglucosyl-1,2 diisopentadecanoylglycerol + H+ + UDP in the cytosol. isopentadecanoyl-UDP-glucosyltransferase (diglucosyl), encoded by SALG_RS11010.
- 1,2-Diisotetradecanoyl-sn-glycerol + UDPglucose <=> H+ + Monoglucosyl-1,2 diisotetradecanoylglycerol + UDP in the cytosol. isotetradecanoyl-UDP-glucosyltransferase (monoglucosyl), encoded by SALG_RS11010.
- Monoglucosyl-1,2 diisotetradecanoylglycerol + UDPglucose <=> Diglucosyl-1,2 diisotetradecanoylglycerol + H+ + UDP in the cytosol. isotetradecanoyl-UDP-glucosyltransferase (diglucosyl), encoded by SALG_RS11010.
- 1,2-Diisohexadecanoyl-sn-glycerol + UDPglucose <=> H+ + Monoglucosyl-1,2 diisohexadecanoylglycerol + UDP in the cytosol. isohexadecanoyl-UDP-glucosyltransferase (monoglucosyl), encoded by SALG_RS11010.
- Monoglucosyl-1,2 diisohexadecanoylglycerol + UDPglucose <=> Diglucosyl-1,2 diisohexadecanoylglycerol + H+ + UDP in the cytosol. isohexadecanoyl-UDP-glucosyltransferase (diglucosyl), encoded by SALG_RS11010.
- 1,2-Diacyl-sn-glycerol (ditetradecanoyl, n-C14:0) + UDPglucose <=> H+ + Monoglucosyl-1,2 dimyristoylglycerol + UDP in the cytosol. Myristoyl-UDP-glucosyltransferase monoglucosyl, encoded by SALG_RS11010.
- Monoglucosyl-1,2 dimyristoylglycerol + UDPglucose <=> Diglucosyl-1,2 dimyristoylglycerol + H+ + UDP in the cytosol. Myristoyl-UDP-glucosyltransferase diglucosyl, encoded by SALG_RS11010.
- D-Glucosamine 1-phosphate <=> D-Glucosamine 6-phosphate in the cytosol. phosphoglucosamine mutase (EC 5.4.2.10), encoded by 553583.3.2513_3.peg or 553583.3.357_3.peg.
- 1,2-Diacyl-sn-glycerol (dihexadecanoyl, n-C16:0) + UDPglucose <=> H+ + Monoglucosyl-1,2 dipalmitoylglycerol + UDP in the cytosol. Palmitoyl-UDP-glucosyltransferase monoglucosyl, encoded by SALG_RS11010.
- Monoglucosyl-1,2 dipalmitoylglycerol + UDPglucose <=> Diglucosyl-1,2 dipalmitoylglycerol + H+ + UDP in the cytosol. Palmitoyl-UDP-glucosyltransferase diglucosyl, encoded by SALG_RS11010.
- Glycerol 3-phosphate + Stearoyl-CoA (n-C18:0CoA) => 1-octadecanoyl-sn-glycerol 3-phosphate + CoA in the cytosol. Stearoyl-glycerol-3-phosphate O-acyltransferase, encoded by SALG_RS13100 and SALG_RS17585.
- 1,2-Diacyl-sn-glycerol (dioctadecanoyl, n-C18:0) + UDPglucose => H+ + Monoglucosyl-1,2 distearoylglycerol + UDP in the cytosol. Stearoyl-UDP-glucosyltransferase monoglucosyl, encoded by SALG_RS11010.
- Monoglucosyl-1,2 distearoylglycerol + UDPglucose => Diglucosyl-1,2 distearoylglycerol + H+ + UDP in the cytosol. Stearoyl-UDP-glucosyltransferase diglucosyl, encoded by SALG_RS11010.
- Glycerol 3-phosphate + Tetradecanoyl-CoA (n-C14:0CoA) <=> 1-tetradecanoyl-sn-glycerol 3-phosphate + CoA in the cytosol. Tetradecanoyl-CoA(myristoyl)-glycerol-3-phosphate O-acyltransferase, encoded by SALG_RS17585 and SALG_RS13100.
- Myristoyllipoteichoic acid (n=24), linked, unsubstituted + 24 UDPglucose <=> 24 H+ + Myristoyllipoteichoic acid (n=24), linked, glucose substituted + 24 UDP in the cytosol. Myristoyl-lipoteichoic acid synthesis n=24 linked glucose substituted, encoded by SALG_RS06370 or SALG_RS13380 or SALG_RS13385.
- Palmitoyllipoteichoic acid (n=24), linked, unsubstituted + 24 UDPglucose <=> 24 H+ + Palmitoyllipoteichoic acid (n=24), linked, glucose substituted + 24 UDP in the cytosol. Palmitoyl-lipoteichoic acid synthesis n=24 linked glucose substituted, encoded by SALG_RS06370 or SALG_RS13385 or SALG_RS13380.
- Stearoyllipoteichoic acid (n=24), linked, unsubstituted + 24 UDPglucose <=> 24 H+ + Stearoyllipoteichoic acid (n=24), linked, glucose substituted + 24 UDP in the cytosol. Stearoyl-lipoteichoic acsd synthesis n=24 linked glucose substituted, encoded by SALG_RS13380 or SALG_RS13385 or SALG_RS06370.
- Anteisopentadecanoyllipoteichoic acid (n=24), linked, unsubstituted + 24 UDPglucose <=> Anteisopentadecanoyllipoteichoic acid (n=24), linked, glucose substituted + 24 H+ + 24 UDP in the cytosol. Anteisopentadecanoyl-lipoteichoic acid synthesis n=24 linked glucose substituted, encoded by SALG_RS06370 or SALG_RS13385 or SALG_RS13380.
- Anteisoheptadecanoyllipoteichoic acid (n=24), linked, unsubstituted + 24 UDPglucose <=> Anteisoheptadecanoyllipoteichoic acid (n=24), linked, glucose substituted + 24 H+ + 24 UDP in the cytosol. Anteisoheptadecanoyl-lipoteichoic acid synthesis n=24 linked glucose substituted, encoded by SALG_RS13385 or SALG_RS13380 or SALG_RS06370.
- Isotetradecanoyllipoteichoic acid (n=24), linked, unsubstituted + 24 UDPglucose <=> 24 H+ + Isotetradecanoyllipoteichoic acid (n=24), linked, glucose substituted + 24 UDP in the cytosol. Isotetradecanoyl-lipoteichoic acid synthesis n=24 linked glucose substituted, encoded by SALG_RS13385 or SALG_RS13380 or SALG_RS06370.
- Isopentadecanoyllipoteichoic acid (n=24), linked, unsubstituted + 24 UDPglucose <=> 24 H+ + Isopentadecanoyllipoteichoic acid (n=24), linked, glucose substituted + 24 UDP in the cytosol. Isopentadecanoyl-lipoteichoic acid synthesis n=24 linked glucose substituted, encoded by SALG_RS06370 or SALG_RS13380 or SALG_RS13385.
- Isohexadecanoyllipoteichoic acid (n=24), linked, unsubstituted + 24 UDPglucose <=> 24 H+ + Isohexadecanoyllipoteichoic acid (n=24), linked, glucose substituted + 24 UDP in the cytosol. Isohexadecanoyl-lipoteichoic acid synthesis n=24 linked glucose substituted, encoded by SALG_RS13385 or SALG_RS13380 or SALG_RS06370.
- Isoheptadecanoyllipoteichoic acid (n=24), linked, unsubstituted + 24 UDPglucose <=> 24 H+ + Isoheptadecanoyllipoteichoic acid (n=24), linked, glucose substituted + 24 UDP in the cytosol. Isoheptadecanoyl-lipoteichoic acid synthesis n=24 linked glucose substituted, encoded by SALG_RS06370 or SALG_RS13385 or SALG_RS13380.
- 24 D-alanine + 24 ATP + Myristoyllipoteichoic acid (n=24), linked, unsubstituted => 24 AMP + 24 H2O + Myristoyllipoteichoic acid (n=24), linked, D-alanine substituted + 24 Diphosphate in the cytosol. Myristoyl-lipoteichoic acid synthesis n=24 unlinked D-alanine substituted, encoded by SALG_RS15450.
- 24 D-alanine + 24 ATP + Palmitoyllipoteichoic acid (n=24), linked, unsubstituted => 24 AMP + 24 H2O + Palmitoyllipoteichoic acid (n=24), linked, D-alanine substituted + 24 Diphosphate in the cytosol. Palmitoyl-lipoteichoic acid synthesis n=24 unlinked D-alanine substituted, encoded by SALG_RS15450.
- 24 D-alanine + 24 ATP + Stearoyllipoteichoic acid (n=24), linked, unsubstituted => 24 AMP + 24 H2O + 24 Diphosphate + Stearoyllipoteichoic acid (n=24), linked, D-alanine substituted in the cytosol. Stearoyl-lipoteichoic acid synthesis n=24 unlinked D-alanine substituted, encoded by SALG_RS15450.
- Anteisopentadecanoyllipoteichoic acid (n=24), linked, unsubstituted + 24 D-alanine + 24 ATP => Anteisopentadecanoyllipoteichoic acid (n=24), linked, D-alanine substituted + 24 AMP + 24 H2O + 24 Diphosphate in the cytosol. Anteisopentadecanoyl-lipoteichoic acid synthesis n=24 unlinked D-alanine substituted, encoded by SALG_RS15450.
- Anteisoheptadecanoyllipoteichoic acid (n=24), linked, unsubstituted + 24 D-alanine + 24 ATP => Anteisoheptadecanoyllipoteichoic acid (n=24), linked, D-alanine substituted + 24 AMP + 24 H2O + 24 Diphosphate in the cytosol. Anteisoheptadecanoyl-lipoteichoic acid synthesis n=24 unlinked D-alanine substituted, encoded by SALG_RS15450.
- 24 D-alanine + 24 ATP + Isotetradecanoyllipoteichoic acid (n=24), linked, unsubstituted => 24 AMP + 24 H2O + Isotetradecanoyllipoteichoic acid (n=24), linked, D-alanine substituted + 24 Diphosphate in the cytosol. Isotetradecanoyl-lipoteichoic acid synthesis n=24 unlinked D-alanine substituted, encoded by SALG_RS15450.
- 24 D-alanine + 24 ATP + Isopentadecanoyllipoteichoic acid (n=24), linked, unsubstituted => 24 AMP + 24 H2O + Isopentadecanoyllipoteichoic acid (n=24), linked, D-alanine substituted + 24 Diphosphate in the cytosol. Isopentadecanoyl-lipoteichoic acid synthesis n=24 unlinked D-alanine substituted, encoded by SALG_RS15450.
- 24 D-alanine + 24 ATP + Isohexadecanoyllipoteichoic acid (n=24), linked, unsubstituted => 24 AMP + 24 H2O + Isohexadecanoyllipoteichoic acid (n=24), linked, D-alanine substituted + 24 Diphosphate in the cytosol. Isohexadecanoyl-lipoteichoic acid synthesis n=24 unlinked D-alanine substituted, encoded by SALG_RS15450.
- 24 D-alanine + 24 ATP + Isoheptadecanoyllipoteichoic acid (n=24), linked, unsubstituted => 24 AMP + 24 H2O + Isoheptadecanoyllipoteichoic acid (n=24), linked, D-alanine substituted + 24 Diphosphate in the cytosol. Isoheptadecanoyl-lipoteichoic acid synthesis n=24 unlinked D-alanine substituted, encoded by SALG_RS15450.
- Myristoyllipoteichoic acid (n=24), linked, unsubstituted + 24 UDP-N-acetyl-alpha-D-glucosamine(2-) <=> 24 H+ + Myristoyllipoteichoic acid (n=24), linked, N-acetyl-D-glucosamine + 24 UDP in the cytosol. myristoyl-lipoteichoic acid synthesis (n=24), linked, N-acetylglucosamine substituted (EC 2.7.8.-), encoded by SALG_RS10365.
- Palmitoyllipoteichoic acid (n=24), linked, unsubstituted + 24 UDP-N-acetyl-alpha-D-glucosamine(2-) <=> 24 H+ + Palmitoyllipoteichoic acid (n=24), linked, N-acetyl-D-glucosamine + 24 UDP in the cytosol. palmitoyl-lipoteichoic acid synthesis (n=24), linked, N-acetylglucosamine substituted (EC 2.7.8.-), encoded by SALG_RS10365.
- Stearoyllipoteichoic acid (n=24), linked, unsubstituted + 24 UDP-N-acetyl-alpha-D-glucosamine(2-) <=> 24 H+ + Stearoyllipoteichoic acid (n=24), linked, N-acetyl-D-glucosamine + 24 UDP in the cytosol. stearoyl-lipoteichoic acid synthesis (n=24), linked, N-acetylglucosamine substituted (EC 2.7.8.-), encoded by SALG_RS10365.
- Anteisopentadecanoyllipoteichoic acid (n=24), linked, unsubstituted + 24 UDP-N-acetyl-alpha-D-glucosamine(2-) <=> Anteisopentadecanoyllipoteichoic acid (n=24), linked, N-acetyl-D-glucosamine + 24 H+ + 24 UDP in the cytosol. anteisopentadecanoyl-lipoteichoic acid synthesis (n=24), linked, N-acetylglucosamine substituted (EC 2.7.8.-), encoded by SALG_RS10365.
- Anteisoheptadecanoyllipoteichoic acid (n=24), linked, unsubstituted + 24 UDP-N-acetyl-alpha-D-glucosamine(2-) <=> Anteisoheptadecanoyllipoteichoic acid (n=24), linked, N-acetyl-D-glucosamine + 24 H+ + 24 UDP in the cytosol. anteisoheptadecanoyl-lipoteichoic acid synthesis (n=24), linked, N-acetylglucosamine substituted (EC 2.7.8.-), encoded by SALG_RS10365.
- Isotetradecanoyllipoteichoic acid (n=24), linked, unsubstituted + 24 UDP-N-acetyl-alpha-D-glucosamine(2-) <=> 24 H+ + Isotetradecanoyllipoteichoic acid (n=24), linked, N-acetyl-D-glucosamine + 24 UDP in the cytosol. isotetradecanoyl-lipoteichoic acid synthesis (n=24), linked, N-acetylglucosamine substituted (EC 2.7.8.-), encoded by SALG_RS10365.
- Isopentadecanoyllipoteichoic acid (n=24), linked, unsubstituted + 24 UDP-N-acetyl-alpha-D-glucosamine(2-) <=> 24 H+ + Isopentadecanoyllipoteichoic acid (n=24), linked, N-acetyl-D-glucosamine + 24 UDP in the cytosol. isopentadecanoyl-lipoteichoic acid synthesis (n=24), linked, N-acetylglucosamine substituted (EC 2.7.8.-), encoded by SALG_RS10365.
- Isohexadecanoyllipoteichoic acid (n=24), linked, unsubstituted + 24 UDP-N-acetyl-alpha-D-glucosamine(2-) <=> 24 H+ + Isohexadecanoyllipoteichoic acid (n=24), linked, N-acetyl-D-glucosamine + 24 UDP in the cytosol. isohexadecanoyl-lipoteichoic acid synthesis (n=24), linked, N-acetylglucosamine substituted (EC 2.7.8.-), encoded by SALG_RS10365.
- Isoheptadecanoyllipoteichoic acid (n=24), linked, unsubstituted + 24 UDP-N-acetyl-alpha-D-glucosamine(2-) <=> 24 H+ + Isoheptadecanoyllipoteichoic acid (n=24), linked, N-acetyl-D-glucosamine + 24 UDP in the cytosol. isoheptadecanoyl-lipoteichoic acid synthesis (n=24), linked, N-acetylglucosamine substituted (EC 2.7.8.-), encoded by SALG_RS10365.
- H+ + NADPH + UDP-N-acetyl-3-O-(1-carboxyvinyl)-D-glucosamine => NADP+ + UDP-N-acetylmuramate in the cytosol. UDP-N-acetylenolpyruvoylglucosamine reductase (EC 1.1.1.158), encoded by SALG_RS10320.
- L-alanine + ATP + UDP-N-acetylmuramate => ADP + H+ + phosphate + UDP-N-acetylmuramoyl-L-alanine in the cytosol. UDP-N-acetylmuramoyl-L-alanine synthetase (EC 6.3.2.8), encoded by SALG_RS14315.
- ATP + D-Glutamate + UDP-N-acetylmuramoyl-L-alanine => ADP + H+ + phosphate + UDP-N-acetylmuramoyl-L-alanyl-D-glutamate in the cytosol. UDP-N-acetylmuramoyl-L-alanyl-D-glutamate synthetase (EC 6.3.2.9), encoded by SALG_RS12285.
- meso-2,6-Diaminoheptanedioate + ATP + UDP-N-acetylmuramoyl-L-alanyl-D-glutamate => ADP + H+ + phosphate + UDP-N-acetylmuramoyl-L-alanyl-D-gamma-glutamyl-meso-2,6-diaminopimelate in the cytosol. UDP-N-acetylmuramoyl-L-alanyl-D-glutamyl-meso-2,6-diaminopimelate synthetase (EC 6.3.2.13), no gene assigned.
- D-Alanyl-D-alanine + ATP + UDP-N-acetylmuramoyl-L-alanyl-D-gamma-glutamyl-meso-2,6-diaminopimelate => ADP + H+ + phosphate + UDP-N-acetylmuramoyl-L-alanyl-D-glutamyl-meso-2,6-diaminopimeloyl-D-alanyl-D-alanine in the cytosol. UDP-N-acetylmuramoyl-L-alanyl-D-glutamyl-meso-2,6-diaminopimeloyl-D-alanyl-D-alanine synthetase (EC 6.3.2.15), no gene assigned.
- Farnesyl diphosphate + 8 Isopentenyl diphosphate => 8 Diphosphate + Undecaprenyl diphosphate in the cytosol. Undecaprenyl diphosphate synthase (EC 2.5.1.31), encoded by SALG_RS12925.
- 2-Octaprenyl-6-methoxy-1,4-benzoquinone + S-Adenosyl-L-methionine => 2-Octaprenyl-3-methyl-6-methoxy-1,4-benzoquinone + S-Adenosyl-L-homocysteine + H+ in the cytosol. URFGTT (EC 2.1.1.-), encoded by 553583.3.13_13.peg or 553583.3.2214_13.peg.